536231.5.PATRIC.KEGGprot.bhi (csbl/cdifficile_diet_interactions): D-Glutamine and D-glutamate metabolism
Organism: an organism or community that the file does not name
3 reactions and 4 genes.
The model file names no subsystems; reactions are grouped by the subsystem or pathway that their identifiers have in BiGG, VMH, KEGG or MetaCyc, so a group may be only a fragment of its pathway.
The model names genes by KEGG entries, such as rix:RO1_36720. These are probably homologs, not this organism's own genes.

reaction | equation | compartment | EC | gene rule | PMID
rxn02286_c: UDP-N-acetylmuramate:L-alanine ligase (ADP-forming) | ATP + L-Alanine + UDP-MurNAc -> UDP-N-acetylmuramoyl-L-alanine + ADP + Phosphate + H+ | cytosol | 6.3.2.8 | rix:RO1_36720 | -
rxn02008_c: UDP-N-acetylmuramoyl-L-alanine:D-glutamate ligase(ADP-forming) | D-Glutamate + UDP-N-acetylmuramoyl-L-alanine + ATP -> UDP-N-acetylmuramoyl-L-alanyl-D-glutamate + ADP + Phosphate + H+ | cytosol | 6.3.2.9 | wba:UR17_C0001G0879 or rix:RO1_11520 | -
rxn01153_c: D-Glutamine amidohydrolase | D-Glutamine + H2O -> NH3 + D-Glutamate | cytosol | 3.5.1.2, 3.5.1.35, 3.5.1.38 | hht:F506_08165 | -

Genes: rix:RO1_36720, wba:UR17_C0001G0879, rix:RO1_11520, hht:F506_08165